Nicotinate and nicotinamide metabolism in Pseudomonas fluorescens
Subsystem of Pseudomonas_fluorescens_Pf-5_SEED_model (yw595/SEED), a genome-scale metabolic model of Pseudomonas fluorescens. It holds 14 reactions and 19 genes.
The model file names no subsystems; reactions are grouped by the subsystem or pathway that their identifiers have in BiGG, VMH, KEGG or MetaCyc, so a group may be only a fragment of its pathway.

1. NADPH:NAD+ oxidoreductase (B-specific), EC 1.6.1.2
   NAD + NADPH -> NADH + NADP  (cytosol)
   Genes: (peg.118 and peg.119 and peg.120) or (peg.1998)

2. L-aspartate oxidase, EC 1.4.3.16
   O2 + L-Aspartate -> H2O2 + H+ + Iminoaspartate  (cytosol)
   Genes: peg.1480

3. quinolinate synthase, EC 2.5.1.72
   Glycerone-phosphate + Iminoaspartate -> 2 H2O + Phosphate + H+ + Quinolinate  (cytosol)
   Genes: peg.4752

4. Nicotinate-nucleotide:pyrophosphate phosphoribosyltransferase, EC 2.4.2.19
   2 H+ + PRPP + Quinolinate -> CO2 + PPi + Nicotinate ribonucleotide  (cytosol)
   Genes: peg.870

5. ATP:nicotinamide-nucleotide adenylyltransferase, EC 2.7.7.18
   ATP + Nicotinate ribonucleotide <-> PPi + Deamido-NAD  (cytosol)
   Genes: (peg.5569) or (peg.2509)

6. Deamino-NAD+:ammonia ligase (AMP-forming), EC 6.3.1.5, 6.3.5.1
   ATP + NH3 + Deamido-NAD -> NAD + PPi + AMP  (cytosol)
   Genes: (peg.609) or (peg.2512)

7. Nicotinate D-ribonucleotide:pyrophosphate phosphoribosyltransferase, EC 2.4.2.11
   PPi + Nicotinate ribonucleotide <-> H+ + PRPP + Niacin  (cytosol)
   Genes: (peg.610) or (peg.2511)

8. Nicotinate D-ribonucleoside:orthophosphate ribosyltransferase, EC 2.4.2.1
   Phosphate + Nicotinate D-ribonucleoside <-> Niacin + Ribose 1-phosphate  (cytosol)
   Genes: peg.6030

9. N-Ribosylnicotinamide:orthophosphate ribosyltransferase, EC 2.4.2.1
   Phosphate + N-Ribosylnicotinamide <-> Nicotinamide + Ribose 1-phosphate  (cytosol)
   Genes: peg.6030

10. Nicotinamide amidohydrolase, EC 3.5.1.19, 3.5.1.4
   H2O + Nicotinamide -> NH3 + Niacin  (cytosol)
   Genes: peg.2510

11. Nicotinate D-ribonucleotide phosphohydrolase, EC 3.1.3.5
   H2O + Nicotinate ribonucleotide -> Phosphate + H+ + Nicotinate D-ribonucleoside  (cytosol)
   Genes: (peg.4372) or (peg.1020)

12. ATP:NAD+ 2'-phosphotransferase, EC 2.7.1.23
   ATP + NAD <-> NADP + ADP  (cytosol)
   Genes: peg.3354

13. ATP:N-ribosylnicotinamide 5'-phosphotransferase, EC 2.7.1.22
   ATP + N-Ribosylnicotinamide <-> ADP + Nicotinamide ribonucleotide  (cytosol)
   Genes: peg.3178

14. Nicotinamide ribonucleotide phosphohydrolase, EC 3.1.3.5
   H2O + Nicotinamide ribonucleotide -> Phosphate + H+ + N-Ribosylnicotinamide  (cytosol)
   Genes: (peg.4372) or (peg.1020)